One subsystem of SRR9206504.asm1 (Gibbons-Lab/2021_microbiome_course_data), a genome-scale metabolic model of an organism or community that the file does not name: 4 reactions and 4 genes.
The model file names no subsystems; reactions are grouped by the subsystem or pathway that their identifiers have in BiGG, VMH, KEGG or MetaCyc, so a group may be only a fragment of its pathway.

- FMN C17H19N4O9P + H+ + Nicotinamide adenine dinucleotide phosphate - reduced → Flavin mononucleotide reduced C17H21N4O9P + Nicotinamide adenine dinucleotide phosphate in the cytosol. FMN reductase  NADPH dependent, encoded by k141_10_60. MetaNetX MNXR99608.
- 2 H+ [cytosol] + Menaquinol 7 [cytosol] + 0.5 O2 [cytosol] → H2O [cytosol] + 2 H+ [extracellular space] + Menaquinone 7 [cytosol]. Menaquinol oxidase  71 protons, encoded by k141_86_336. MetaNetX MNXR97037.
- H+ + Menaquinone 7 + Nicotinamide adenine dinucleotide - reduced → Menaquinol 7 + Nicotinamide adenine dinucleotide in the cytosol. NADH dehydrogenase  Menaquinone 7  no proton, encoded by k141_5_52. Rhea 35559, 35560; MetaNetX MNXR101871.
- 2 H+ [cytosol] + Menaquinol 7 [cytosol] + Nitrate [cytosol] → H2O [cytosol] + 2 H+ [extracellular space] + Menaquinone 7 [cytosol] + Nitrite [cytosol]. Nitrate reductase, encoded by k141_11_52. MetaNetX MNXR102059.

Subsystem: Membrane bioenergetics